BiGGr 562_58215: Membrane Lipid Metabolism
Organism: Escherichia coli (genome 562.58215)
29 reactions and 9 genes.
The model file names no subsystems; reactions are grouped by the subsystem or pathway that their identifiers have in BiGG, VMH, KEGG or MetaCyc, so a group may be only a fragment of its pathway.

1. 3-cis-2-trans-enoyl-CoA isomerase (CTECOAI8), EC 5.3.3.8
   oleoyl-CoA(4-) ⇌ trans-2-octadecenoyl-CoA(4-)  (cytosol)
   Genes: MILNIBAC_02678

2. 3-hydroxyacyl-CoA dehydratase (3-hydroxyoctadecanoyl-CoA) (ECOAH8), EC 4.2.1.134, 4.2.1.17
   (3S)-3-hydroxyoctadecanoyl-CoA(4-) ⇌ H2O + trans-2-octadecenoyl-CoA(4-)  (cytosol)
   Genes: MILNIBAC_04174 or MILNIBAC_02678

3. 3-cis-2-trans-enoyl-CoA isomerase (CTECOAI6), EC 5.3.3.8
   (9Z)-myristoleoyl-CoA(4-) ⇌ trans-tetradec-2-enoyl-CoA(4-)  (cytosol)
   Genes: MILNIBAC_02678

4. 3-hydroxyacyl-CoA dehydratase (3-hydroxytetradecanoyl-CoA) (ECOAH6), EC 4.2.1.17, 4.2.1.74
   (S)-3-hydroxytetradecanoyl-CoA(4-) ⇌ H2O + trans-tetradec-2-enoyl-CoA(4-)  (cytosol)
   Genes: MILNIBAC_04174 or MILNIBAC_02678

5. 3-cis-2-trans-enoyl-CoA isomerase (CTECOAI7), EC 5.3.3.8
   palmitoleoyl-CoA(4-) ⇌ (E)-hexadec-2-enoyl-CoA(4-)  (cytosol)
   Genes: MILNIBAC_02678

6. 3-hydroxyacyl-CoA dehydratase (3-hydroxyhexadecanoyl-CoA) (ECOAH7), EC 4.2.1.17, 4.2.1.74
   (S)-3-hydroxypalmitoyl-CoA(4-) ⇌ H2O + (E)-hexadec-2-enoyl-CoA(4-)  (cytosol)
   Genes: MILNIBAC_04174 or MILNIBAC_02678

7. 3-hydroxyacyl-CoA dehydratase (3-hydroxydecanoyl-CoA) (ECOAH4), EC 4.2.1.17, 4.2.1.74
   (S)-3-hydroxydecanoyl-CoA(4-) ⇌ trans-dec-2-enoyl-CoA(4-) + H2O  (cytosol)
   Genes: MILNIBAC_04174 or MILNIBAC_02678

8. acetyl-CoA carboxylase (ACCOAC), EC 6.4.1.2
   acetyl-CoA(4-) + ATP(4-) + hydrogencarbonate → ADP(3-) + hydron + malonyl-CoA(5-) + phosphate  (cytosol)
   Genes: MILNIBAC_04198 and MILNIBAC_03284 and MILNIBAC_03283 and MILNIBAC_01958

9. 3-hydroxyacyl-CoA dehydrogenase (3-oxotetradecanoyl-CoA) (HACD6i), EC 1.1.1.211, 1.1.1.35
   3-oxotetradecanoyl-CoA(4-) + hydron + NADH(2-) ⇌ (S)-3-hydroxytetradecanoyl-CoA(4-) + NAD(1-)  (cytosol)
   Genes: MILNIBAC_02678 or MILNIBAC_04174

10. 3-hydroxyacyl-CoA dehydrogenase (3-oxodecanoyl-CoA) (HACD4), EC 1.1.1.211, 1.1.1.35
   3-oxodecanoyl-CoA(4-) + hydron + NADH(2-) ⇌ (S)-3-hydroxydecanoyl-CoA(4-) + NAD(1-)  (cytosol)
   Genes: MILNIBAC_02678 or MILNIBAC_04174

11. 3-hydroxyacyl-CoA dehydrogenase (3-oxododecanoyl-CoA) (HACD5), EC 1.1.1.211, 1.1.1.35
   3-oxolauroyl-CoA(4-) + hydron + NADH(2-) ⇌ (S)-3-hydroxylauroyl-CoA(4-) + NAD(1-)  (cytosol)
   Genes: MILNIBAC_02678 or MILNIBAC_04174

12. 3-hydroxyacyl-CoA dehydratase (3-hydroxydodecanoyl-CoA) (ECOAH5), EC 4.2.1.17, 4.2.1.74
   (S)-3-hydroxylauroyl-CoA(4-) ⇌ trans-dodec-2-enoyl-CoA(4-) + H2O  (cytosol)
   Genes: MILNIBAC_04174 or MILNIBAC_02678

13. 3-hydroxyacyl-CoA dehydrogenase (3-oxohexadecanoyl-CoA) (HACD7), EC 1.1.1.211, 1.1.1.35
   3-oxopalmitoyl-CoA(4-) + hydron + NADH(2-) ⇌ (S)-3-hydroxypalmitoyl-CoA(4-) + NAD(1-)  (cytosol)
   Genes: MILNIBAC_04174 or MILNIBAC_02678

14. 3-hydroxyacyl-CoA dehydrogenase (acetoacetyl-CoA) (HACD1i), EC 1.1.1.35
   acetoacetyl-CoA(4-) + hydron + NADH(2-) ⇌ (S)-3-hydroxybutanoyl-CoA(4-) + NAD(1-)  (cytosol)
   Genes: MILNIBAC_02678 or MILNIBAC_04174

15. 3-hydroxyacyl-CoA dehydratase (3-hydroxybutanoyl-CoA) (ECOAH1), EC 4.2.1.150, 4.2.1.17, 4.2.1.55
   (S)-3-hydroxybutanoyl-CoA(4-) ⇌ crotonoyl-CoA(4-) + H2O  (cytosol)
   Genes: MILNIBAC_04174 or MILNIBAC_02678

16. 3-hydroxyacyl-CoA dehydrogenase (3-oxohexanoyl-CoA) (HACD2i), EC 1.1.1.211, 1.1.1.35
   3-oxohexanoyl-CoA(4-) + hydron + NADH(2-) ⇌ (S)-3-hydroxyhexanoyl-CoA(4-) + NAD(1-)  (cytosol)
   Genes: MILNIBAC_02678 or MILNIBAC_04174

17. 3-hydroxyacyl-CoA dehydratase (3-hydroxyhexanoyl-CoA) (ECOAH2), EC 4.2.1.17, 4.2.1.74
   (S)-3-hydroxyhexanoyl-CoA(4-) ⇌ H2O + trans-hex-2-enoyl-CoA(4-)  (cytosol)
   Genes: MILNIBAC_04174 or MILNIBAC_02678

18. 3-hydroxyacyl-CoA dehydrogenase (3-oxooctanoyl-CoA) (HACD3), EC 1.1.1.211, 1.1.1.35
   3-oxooctanoyl-CoA(4-) + hydron + NADH(2-) ⇌ (S)-3-hydroxyoctanoyl-CoA(4-) + NAD(1-)  (cytosol)
   Genes: MILNIBAC_02678 or MILNIBAC_04174

19. 3-hydroxyacyl-CoA dehydratase (3-hydroxyoctanoyl-CoA) (ECOAH3), EC 4.2.1.17, 4.2.1.74
   (S)-3-hydroxyoctanoyl-CoA(4-) ⇌ H2O + trans-oct-2-enoyl-CoA(4-)  (cytosol)
   Genes: MILNIBAC_04174 or MILNIBAC_02678

20. 3-hydroxyacyl-CoA dehydrogenase (3-oxooctadecanoyl-CoA), peroxisomal (HACD8), EC 1.1.1.35
   3-oxooctadecanoyl-CoA(4-) + hydron + NADH(2-) ⇌ (3S)-3-hydroxyoctadecanoyl-CoA(4-) + NAD(1-)  (cytosol)
   Genes: MILNIBAC_02678 or MILNIBAC_04174

21. acetyl-CoA C-acyltransferase (tetradecanoyl-CoA) (r) (ACACT12)
   acetyl-CoA(4-) + myristoyl-CoA(4-) ⇌ 3-oxopalmitoyl-CoA(4-) + coenzyme A(4-)  (cytosol)
   Genes: MILNIBAC_04173 or MILNIBAC_02679

22. acetyl-CoA C-acyltransferase (butanoyl-CoA) (r) (ACACT2r), EC 2.3.1.16, 2.3.1.9
   acetyl-CoA(4-) + butyryl-CoA(4-) ⇌ 3-oxohexanoyl-CoA(4-) + coenzyme A(4-)  (cytosol)
   Genes: MILNIBAC_04173 or MILNIBAC_02679

23. acetyl-CoA C-acyltransferase (hexanoyl-CoA) (r) (ACACT3r), EC 2.3.1.9
   acetyl-CoA(4-) + hexanoyl-CoA(4-) ⇌ 3-oxooctanoyl-CoA(4-) + coenzyme A(4-)  (cytosol)
   Genes: MILNIBAC_04173 or MILNIBAC_02679

24. acetyl-CoA C-acyltransferase (octanoyl-CoA) (r) (ACACT4r), EC 2.3.1.16, 2.3.1.9
   acetyl-CoA(4-) + octanoyl-CoA(4-) ⇌ 3-oxodecanoyl-CoA(4-) + coenzyme A(4-)  (cytosol)
   Genes: MILNIBAC_04173 or MILNIBAC_02679

25. acetyl-CoA C-acyltransferase (decanoyl-CoA) (r) (ACACT5r), EC 2.3.1.9
   acetyl-CoA(4-) + decanoyl-CoA(4-) ⇌ 3-oxolauroyl-CoA(4-) + coenzyme A(4-)  (cytosol)
   Genes: MILNIBAC_02679 or MILNIBAC_04173

26. acetyl-CoA C-acyltransferase (dodecanoyl-CoA) (r) (ACACT9)
   acetyl-CoA(4-) + lauroyl-CoA(4-) ⇌ 3-oxotetradecanoyl-CoA(4-) + coenzyme A(4-)  (cytosol)
   Genes: MILNIBAC_04173 or MILNIBAC_02679

27. acetyl-CoA C-acetyltransferase (ACACT1r), EC 2.3.1.9
   2 acetyl-CoA(4-) ⇌ acetoacetyl-CoA(4-) + coenzyme A(4-)  (cytosol)
   Genes: MILNIBAC_04173 or MILNIBAC_02679

28. acetyl-CoA acyltransferase (hexadecanoyl-CoA), (r) (ACACT8r)
   3-oxooctadecanoyl-CoA(4-) + coenzyme A(4-) ⇌ acetyl-CoA(4-) + palmitoyl-CoA(4-)  (cytosol)
   Genes: MILNIBAC_04173 or MILNIBAC_02679

29. acetyl-CoA:oxalate CoA-transferase (ACOXT)
   acetyl-CoA(4-) + oxalate(2-) ⇌ acetate + oxalyl-CoA(5-)  (cytosol)
   Genes: MILNIBAC_04155

Genes: MILNIBAC_04174, MILNIBAC_02678, MILNIBAC_04198, MILNIBAC_03284, MILNIBAC_03283, MILNIBAC_01958, MILNIBAC_04173, MILNIBAC_02679, MILNIBAC_04155